ecModel_batch (SysBioChalmers/EnzymeConstrained_humanModels): Omega-6 fatty acid metabolism
Organism: Homo sapiens
100 reactions and 31 genes.

reaction | equation | compartment | EC | gene rule | PMID
(arm) | H+ + linoleoyl-CoA + NADPH + O2 => pmet_HMR_2368 | cytosol | - | FADS2 or FADS1 or FADS3 | -
(No1) | 0.0073409 prot_O95864 [extracellular] + pmet_HMR_2368 [cytosol] => gamma-linolenoyl-CoA [cytosol] + 2 H2O [cytosol] + NADP+ [cytosol] | several | - | FADS2 | -
(arm) | gamma-linolenoyl-CoA + H+ + malonyl-CoA => pmet_HMR_2371 | cytosol | - | ELOVL5 or ELOVL1 or ELOVL6 | -
(No1) | 0.00010288 prot_Q9NYP7 [extracellular] + pmet_HMR_2371 [cytosol] => 3-oxo-dihomo-gamma-linolenoyl-CoA [cytosol] + CO2 [cytosol] + CoA [cytosol] | several | - | ELOVL5 | -
HMR 2374 | 3-oxo-dihomo-gamma-linolenoyl-CoA + H+ + NADPH => 3(S)-hydroxy-dihomo-gamma-linolenoyl-CoA + NADP+ | cytosol | - | - | -
HMR 2376 | 3(S)-hydroxy-dihomo-gamma-linolenoyl-CoA => H2O + trans-2-cis,cis,cis-8,11,14-eicosatetraenoyl-CoA | cytosol | - | - | -
(No1) | H+ [cytosol] + NADPH [cytosol] + trans-2-cis,cis,cis-8,11,14-eicosatetraenoyl-CoA [cytosol] + 0.0016244 prot_Q9NZ01 [extracellular] => dihomo-gamma-linolenoyl-CoA [cytosol] + NADP+ [cytosol] | several | - | TECR | -
(arm) | dihomo-gamma-linolenoyl-CoA + H+ + NADPH + O2 => pmet_HMR_2380 | cytosol | - | FADS2 or FADS1 or FADS3 | -
(No1) | 0.0073409 prot_O95864 [extracellular] + pmet_HMR_2380 [cytosol] => arachidonyl-CoA [cytosol] + 2 H2O [cytosol] + NADP+ [cytosol] | several | - | FADS2 | -
(arm) | arachidonyl-CoA + H+ + malonyl-CoA => pmet_HMR_2383 | cytosol | - | ELOVL5 or ELOVL1 or ELOVL6 | -
(No1) | 0.00010288 prot_Q9NYP7 [extracellular] + pmet_HMR_2383 [cytosol] => 3-oxo-docosa-7,10,13,16-all-cis-tetraenoyl-CoA [cytosol] + CO2 [cytosol] + CoA [cytosol] | several | - | ELOVL5 | -
(No1) | 3-oxo-docosa-7,10,13,16-all-cis-tetraenoyl-CoA [cytosol] + H+ [cytosol] + NADPH [cytosol] + 4.7893e-05 prot_Q53GQ0 [extracellular] => 3(S)-hydroxy-docosa-7,10,13,16-all-cis-tetraenoyl-CoA [cytosol] + NADP+ [cytosol] | several | - | HSD17B12 | -
(arm) | 3(S)-hydroxy-docosa-7,10,13,16-all-cis-tetraenoyl-CoA => pmet_HMR_2389 | cytosol | - | HACD3 or HIGD2A or HACD1 or HACD4 or HACD2 | -
(No1) | 6.6138e-11 prot_Q9P035 [extracellular] + pmet_HMR_2389 [cytosol] => (2E,7Z,10Z,13Z,16Z)-docosapentaenoyl-CoA [cytosol] + H2O [cytosol] | several | - | HACD3 | -
(No2) | 6.6138e-11 prot_Q9BW72 [extracellular] + pmet_HMR_2389 [cytosol] => (2E,7Z,10Z,13Z,16Z)-docosapentaenoyl-CoA [cytosol] + H2O [cytosol] | several | - | HIGD2A | -
(No3) | 6.6138e-11 prot_B0YJ81 [extracellular] + pmet_HMR_2389 [cytosol] => (2E,7Z,10Z,13Z,16Z)-docosapentaenoyl-CoA [cytosol] + H2O [cytosol] | several | - | HACD1 | -
(No4) | 6.6138e-11 prot_Q5VWC8 [extracellular] + pmet_HMR_2389 [cytosol] => (2E,7Z,10Z,13Z,16Z)-docosapentaenoyl-CoA [cytosol] + H2O [cytosol] | several | - | HACD4 | -
(No5) | 6.6138e-11 prot_Q6Y1H2 [extracellular] + pmet_HMR_2389 [cytosol] => (2E,7Z,10Z,13Z,16Z)-docosapentaenoyl-CoA [cytosol] + H2O [cytosol] | several | - | HACD2 | -
(No2) | 0.00010288 prot_Q9BW60 [extracellular] + pmet_HMR_2383 [cytosol] => 3-oxo-docosa-7,10,13,16-all-cis-tetraenoyl-CoA [cytosol] + CO2 [cytosol] + CoA [cytosol] | several | - | ELOVL1 | -
(No3) | 0.00010288 prot_Q9H5J4 [extracellular] + pmet_HMR_2383 [cytosol] => 3-oxo-docosa-7,10,13,16-all-cis-tetraenoyl-CoA [cytosol] + CO2 [cytosol] + CoA [cytosol] | several | - | ELOVL6 | -
(No2) | 0.00079365 prot_O60427 [extracellular] + pmet_HMR_2380 [cytosol] => arachidonyl-CoA [cytosol] + 2 H2O [cytosol] + NADP+ [cytosol] | several | - | FADS1 | -
(No3) | 0.00079365 prot_Q9Y5Q0 [extracellular] + pmet_HMR_2380 [cytosol] => arachidonyl-CoA [cytosol] + 2 H2O [cytosol] + NADP+ [cytosol] | several | - | FADS3 | -
(arm) | dihomo-gamma-linolenoyl-CoA + H+ + malonyl-CoA => pmet_HMR_2415 | cytosol | - | ELOVL5 or ELOVL1 or ELOVL6 | -
(No1) | 0.00010288 prot_Q9NYP7 [extracellular] + pmet_HMR_2415 [cytosol] => 3-oxo-docosa-cis,cis,cis-10,13,16-trienoyl-CoA [cytosol] + CO2 [cytosol] + CoA [cytosol] | several | - | ELOVL5 | -
(No1) | 3-oxo-docosa-cis,cis,cis-10,13,16-trienoyl-CoA [cytosol] + H+ [cytosol] + NADPH [cytosol] + 4.7893e-05 prot_Q53GQ0 [extracellular] => 3(S)-hydroxy-10,13,16-all-cis-docosatrienoyl-CoA [cytosol] + NADP+ [cytosol] | several | - | HSD17B12 | -
(arm) | 3(S)-hydroxy-10,13,16-all-cis-docosatrienoyl-CoA => pmet_HMR_2419 | cytosol | - | HACD3 or HIGD2A or HACD1 or HACD4 or HACD2 | -
(No1) | 6.6138e-11 prot_Q9P035 [extracellular] + pmet_HMR_2419 [cytosol] => H2O [cytosol] + trans,cis,cis,cis-2,10,13,16-docosatetraenoyl-CoA [cytosol] | several | - | HACD3 | -
(No1) | H+ [cytosol] + NADPH [cytosol] + trans,cis,cis,cis-2,10,13,16-docosatetraenoyl-CoA [cytosol] + 0.0016244 prot_Q9NZ01 [extracellular] => 10,13,16-docosatrienoyl-CoA [cytosol] + NADP+ [cytosol] | several | - | TECR | -
(No2) | 6.6138e-11 prot_Q9BW72 [extracellular] + pmet_HMR_2419 [cytosol] => H2O [cytosol] + trans,cis,cis,cis-2,10,13,16-docosatetraenoyl-CoA [cytosol] | several | - | HIGD2A | -
(No3) | 6.6138e-11 prot_B0YJ81 [extracellular] + pmet_HMR_2419 [cytosol] => H2O [cytosol] + trans,cis,cis,cis-2,10,13,16-docosatetraenoyl-CoA [cytosol] | several | - | HACD1 | -
(No4) | 6.6138e-11 prot_Q5VWC8 [extracellular] + pmet_HMR_2419 [cytosol] => H2O [cytosol] + trans,cis,cis,cis-2,10,13,16-docosatetraenoyl-CoA [cytosol] | several | - | HACD4 | -
(No5) | 6.6138e-11 prot_Q6Y1H2 [extracellular] + pmet_HMR_2419 [cytosol] => H2O [cytosol] + trans,cis,cis,cis-2,10,13,16-docosatetraenoyl-CoA [cytosol] | several | - | HACD2 | -
(No2) | 0.00010288 prot_Q9BW60 [extracellular] + pmet_HMR_2415 [cytosol] => 3-oxo-docosa-cis,cis,cis-10,13,16-trienoyl-CoA [cytosol] + CO2 [cytosol] + CoA [cytosol] | several | - | ELOVL1 | -
(No3) | 0.00010288 prot_Q9H5J4 [extracellular] + pmet_HMR_2415 [cytosol] => 3-oxo-docosa-cis,cis,cis-10,13,16-trienoyl-CoA [cytosol] + CO2 [cytosol] + CoA [cytosol] | several | - | ELOVL6 | -
(No2) | 0.00010288 prot_Q9BW60 [extracellular] + pmet_HMR_2371 [cytosol] => 3-oxo-dihomo-gamma-linolenoyl-CoA [cytosol] + CO2 [cytosol] + CoA [cytosol] | several | - | ELOVL1 | -
(No3) | 0.00010288 prot_Q9H5J4 [extracellular] + pmet_HMR_2371 [cytosol] => 3-oxo-dihomo-gamma-linolenoyl-CoA [cytosol] + CO2 [cytosol] + CoA [cytosol] | several | - | ELOVL6 | -
(No2) | 0.00079365 prot_O60427 [extracellular] + pmet_HMR_2368 [cytosol] => gamma-linolenoyl-CoA [cytosol] + 2 H2O [cytosol] + NADP+ [cytosol] | several | - | FADS1 | -
(No3) | 0.00079365 prot_Q9Y5Q0 [extracellular] + pmet_HMR_2368 [cytosol] => gamma-linolenoyl-CoA [cytosol] + 2 H2O [cytosol] + NADP+ [cytosol] | several | - | FADS3 | -
(arm) | (7Z,10Z,13Z,16Z)-docosatetraenoyl-CoA + H+ + malonyl-CoA => pmet_HMR_2395 | cytosol | - | ELOVL5 or ELOVL1 or ELOVL6 | -
(No1) | 0.00010288 prot_Q9NYP7 [extracellular] + pmet_HMR_2395 [cytosol] => 3-oxo-tetracosa-9,12,15,18-all-cis-tetraenoyl-CoA [cytosol] + CO2 [cytosol] + CoA [cytosol] | several | - | ELOVL5 | -
(No2) | 0.00010288 prot_Q9BW60 [extracellular] + pmet_HMR_2395 [cytosol] => 3-oxo-tetracosa-9,12,15,18-all-cis-tetraenoyl-CoA [cytosol] + CO2 [cytosol] + CoA [cytosol] | several | - | ELOVL1 | -
(No3) | 0.00010288 prot_Q9H5J4 [extracellular] + pmet_HMR_2395 [cytosol] => 3-oxo-tetracosa-9,12,15,18-all-cis-tetraenoyl-CoA [cytosol] + CO2 [cytosol] + CoA [cytosol] | several | - | ELOVL6 | -
(arm) | 3(S)-hydroxy-tetracosa-12,15,18,21-all-cis-tetraenoyl-CoA => pmet_HMR_2399 | cytosol | - | HACD3 or HIGD2A or HACD1 or HACD4 or HACD2 | -
(No1) | 6.6138e-11 prot_Q9P035 [extracellular] + pmet_HMR_2399 [cytosol] => 2-trans-9,12,15,18-all-cis-tetracosapentaenoyl-CoA [cytosol] + H2O [cytosol] | several | - | HACD3 | -
(No1) | 2-trans-9,12,15,18-all-cis-tetracosapentaenoyl-CoA [cytosol] + H+ [cytosol] + NADPH [cytosol] + 0.0016244 prot_Q9NZ01 [extracellular] => (9Z,12Z,15Z,18Z)-tetracosatetraenoyl-CoA [cytosol] + NADP+ [cytosol] | several | - | TECR | -
(No2) | 6.6138e-11 prot_Q9BW72 [extracellular] + pmet_HMR_2399 [cytosol] => 2-trans-9,12,15,18-all-cis-tetracosapentaenoyl-CoA [cytosol] + H2O [cytosol] | several | - | HIGD2A | -
(No3) | 6.6138e-11 prot_B0YJ81 [extracellular] + pmet_HMR_2399 [cytosol] => 2-trans-9,12,15,18-all-cis-tetracosapentaenoyl-CoA [cytosol] + H2O [cytosol] | several | - | HACD1 | -
(No4) | 6.6138e-11 prot_Q5VWC8 [extracellular] + pmet_HMR_2399 [cytosol] => 2-trans-9,12,15,18-all-cis-tetracosapentaenoyl-CoA [cytosol] + H2O [cytosol] | several | - | HACD4 | -
(No5) | 6.6138e-11 prot_Q6Y1H2 [extracellular] + pmet_HMR_2399 [cytosol] => 2-trans-9,12,15,18-all-cis-tetracosapentaenoyl-CoA [cytosol] + H2O [cytosol] | several | - | HACD2 | -
(arm) | (6Z,9Z,12Z,15Z,18Z)-tetracosapentaenoyl-CoA + O2 => pmet_HMR_2408 | peroxisome | - | ACOX3 or ACOX1 | -
(No1) | 12.8601 prot_O15254 [extracellular] + pmet_HMR_2408 [peroxisome] => H2O2 [peroxisome] + trans-2-all-cis-6,9,12,15,18-tetracosahexaenoyl-CoA [peroxisome] | several | - | ACOX3 | -
(No1) | H2O [peroxisome] + trans-2-all-cis-6,9,12,15,18-tetracosahexaenoyl-CoA [peroxisome] + 1.5288e-07 prot_P40939 [extracellular] + 1.5288e-07 prot_Q08426 [extracellular] + 1.5288e-07 prot_O75521 [extracellular] + 1.5288e-07 prot_P42126 [extracellular] => 3(S)-hydroxy-tetracosa-6,9,12,15,18-all-cis-pentaenoyl-CoA [peroxisome] | several | - | HADHA and EHHADH and ECI1 and ECI2 | -
(No1) | 3(S)-hydroxy-tetracosa-6,9,12,15,18-all-cis-pentaenoyl-CoA [peroxisome] + NAD+ [peroxisome] + 1.5288e-07 prot_Q08426 [extracellular] + 1.5288e-07 prot_P09110 [extracellular] + 1.5288e-07 prot_P51659 [extracellular] => 3-oxo-all-cis-6,9,12,15,18-tetracosapentaenoyl-CoA [peroxisome] + H+ [peroxisome] + NADH [peroxisome] | several | - | ACAA1 and EHHADH and HSD17B4 | -
(No2) | 12.8601 prot_Q15067 [extracellular] + pmet_HMR_2408 [peroxisome] => H2O2 [peroxisome] + trans-2-all-cis-6,9,12,15,18-tetracosahexaenoyl-CoA [peroxisome] | several | - | ACOX1 | -
(arm) | H+ + linoleoyl-CoA + malonyl-CoA => pmet_HMR_2423 | cytosol | - | ELOVL5 or ELOVL1 or ELOVL6 | -
(No1) | 0.00010288 prot_Q9NYP7 [extracellular] + pmet_HMR_2423 [cytosol] => 3-oxoeicosa-cis,cis-11,14-dienoyl-CoA [cytosol] + CO2 [cytosol] + CoA [cytosol] | several | - | ELOVL5 | -
(No1) | 3-oxoeicosa-cis,cis-11,14-dienoyl-CoA [cytosol] + H+ [cytosol] + NADPH [cytosol] + 4.7893e-05 prot_Q53GQ0 [extracellular] => (3S)-hydroxy-eicosa-cis,cis-11,14-dienoyl-CoA [cytosol] + NADP+ [cytosol] | several | - | HSD17B12 | -
(arm) | (3S)-hydroxy-eicosa-cis,cis-11,14-dienoyl-CoA => pmet_HMR_2428 | cytosol | - | HACD3 or HIGD2A or HACD1 or HACD4 or HACD2 | -
(No1) | 6.6138e-11 prot_Q9P035 [extracellular] + pmet_HMR_2428 [cytosol] => H2O [cytosol] + trans,cis,cis-2,11,14-eicosatrienoyl-CoA [cytosol] | several | - | HACD3 | -
(No1) | H+ [cytosol] + NADPH [cytosol] + trans,cis,cis-2,11,14-eicosatrienoyl-CoA [cytosol] + 0.0016244 prot_Q9NZ01 [extracellular] => (11Z,14Z)-eicosadienoyl-CoA [cytosol] + NADP+ [cytosol] | several | - | TECR | -
(arm) | (11Z,14Z)-eicosadienoyl-CoA + H+ + malonyl-CoA => pmet_HMR_2433 | cytosol | - | ELOVL5 or ELOVL1 or ELOVL6 | -
(No1) | 0.00010288 prot_Q9NYP7 [extracellular] + pmet_HMR_2433 [cytosol] => 3-oxodocasa-cis,cis-13,16-dienoyl-CoA [cytosol] + CO2 [cytosol] + CoA [cytosol] | several | - | ELOVL5 | -
(No1) | 3-oxodocasa-cis,cis-13,16-dienoyl-CoA [cytosol] + H+ [cytosol] + NADPH [cytosol] + 4.7893e-05 prot_Q53GQ0 [extracellular] => (3S)-hydroxy-docasa-cis,cis-13,16-dienoyl-CoA [cytosol] + NADP+ [cytosol] | several | - | HSD17B12 | -
(arm) | (3S)-hydroxy-docasa-cis,cis-13,16-dienoyl-CoA => pmet_HMR_2435 | cytosol | - | HACD3 or HIGD2A or HACD1 or HACD4 or HACD2 | -
(No1) | 6.6138e-11 prot_Q9P035 [extracellular] + pmet_HMR_2435 [cytosol] => H2O [cytosol] + trans,cis,cis-2,13,16-docasatrienoyl-CoA [cytosol] | several | - | HACD3 | -
(No1) | H+ [cytosol] + NADPH [cytosol] + trans,cis,cis-2,13,16-docasatrienoyl-CoA [cytosol] + 0.0016244 prot_Q9NZ01 [extracellular] => (13Z,16Z)-docosadienoyl-CoA [cytosol] + NADP+ [cytosol] | several | - | TECR | -
(No2) | 6.6138e-11 prot_Q9BW72 [extracellular] + pmet_HMR_2435 [cytosol] => H2O [cytosol] + trans,cis,cis-2,13,16-docasatrienoyl-CoA [cytosol] | several | - | HIGD2A | -
(No3) | 6.6138e-11 prot_B0YJ81 [extracellular] + pmet_HMR_2435 [cytosol] => H2O [cytosol] + trans,cis,cis-2,13,16-docasatrienoyl-CoA [cytosol] | several | - | HACD1 | -
(No4) | 6.6138e-11 prot_Q5VWC8 [extracellular] + pmet_HMR_2435 [cytosol] => H2O [cytosol] + trans,cis,cis-2,13,16-docasatrienoyl-CoA [cytosol] | several | - | HACD4 | -
(No5) | 6.6138e-11 prot_Q6Y1H2 [extracellular] + pmet_HMR_2435 [cytosol] => H2O [cytosol] + trans,cis,cis-2,13,16-docasatrienoyl-CoA [cytosol] | several | - | HACD2 | -
(No2) | 0.00010288 prot_Q9BW60 [extracellular] + pmet_HMR_2433 [cytosol] => 3-oxodocasa-cis,cis-13,16-dienoyl-CoA [cytosol] + CO2 [cytosol] + CoA [cytosol] | several | - | ELOVL1 | -
(No3) | 0.00010288 prot_Q9H5J4 [extracellular] + pmet_HMR_2433 [cytosol] => 3-oxodocasa-cis,cis-13,16-dienoyl-CoA [cytosol] + CO2 [cytosol] + CoA [cytosol] | several | - | ELOVL6 | -
(No2) | 6.6138e-11 prot_Q9BW72 [extracellular] + pmet_HMR_2428 [cytosol] => H2O [cytosol] + trans,cis,cis-2,11,14-eicosatrienoyl-CoA [cytosol] | several | - | HIGD2A | -
(No3) | 6.6138e-11 prot_B0YJ81 [extracellular] + pmet_HMR_2428 [cytosol] => H2O [cytosol] + trans,cis,cis-2,11,14-eicosatrienoyl-CoA [cytosol] | several | - | HACD1 | -
(No4) | 6.6138e-11 prot_Q5VWC8 [extracellular] + pmet_HMR_2428 [cytosol] => H2O [cytosol] + trans,cis,cis-2,11,14-eicosatrienoyl-CoA [cytosol] | several | - | HACD4 | -
(No5) | 6.6138e-11 prot_Q6Y1H2 [extracellular] + pmet_HMR_2428 [cytosol] => H2O [cytosol] + trans,cis,cis-2,11,14-eicosatrienoyl-CoA [cytosol] | several | - | HACD2 | -
(No2) | 0.00010288 prot_Q9BW60 [extracellular] + pmet_HMR_2423 [cytosol] => 3-oxoeicosa-cis,cis-11,14-dienoyl-CoA [cytosol] + CO2 [cytosol] + CoA [cytosol] | several | - | ELOVL1 | -
(No3) | 0.00010288 prot_Q9H5J4 [extracellular] + pmet_HMR_2423 [cytosol] => 3-oxoeicosa-cis,cis-11,14-dienoyl-CoA [cytosol] + CO2 [cytosol] + CoA [cytosol] | several | - | ELOVL6 | -
(arm) | FAD + gamma-linolenoyl-CoA => pmet_HMR_3452 | mitochondria | - | ACADVL or ACADM or ACAD9 | -
(No1) | 6.825e-06 prot_P49748 [extracellular] + pmet_HMR_3452 [mitochondria] => (2E,6Z,9Z,12Z)-octadecatetraenoyl-CoA [mitochondria] + FADH2 [mitochondria] | several | - | ACADVL | -
(No1) | (2E,6Z,9Z,12Z)-octadecatetraenoyl-CoA [mitochondria] + H2O [mitochondria] + 4.9017e-08 prot_P30084 [extracellular] + 4.9017e-08 prot_P40939 [extracellular] + 4.9017e-08 prot_Q08426 [extracellular] => 3(S)-hydroxy-(6Z,9Z,12Z)-octadecatrienoyl-CoA [mitochondria] | several | - | HADHA and EHHADH and ECHS1 | -
(No1) | 3(S)-hydroxy-(6Z,9Z,12Z)-octadecatrienoyl-CoA [mitochondria] + NAD+ [mitochondria] + 1.5288e-07 prot_P40939 [extracellular] + 1.5288e-07 prot_Q16836 [extracellular] + 1.5288e-07 prot_Q99714 [extracellular] => 3-oxo-(6Z,9Z,12Z)-octadecatrienoyl-CoA [mitochondria] + H+ [mitochondria] + NADH [mitochondria] | several | - | HSD17B10 and HADHA and HADH | -
(reversible) (No1) | 3-oxo-(6Z,9Z,12Z)-octadecatrienoyl-CoA [mitochondria] + H+ [mitochondria] + NADH [mitochondria] + 5.4466e-07 prot_P40939 [extracellular] + 5.4466e-07 prot_Q16836 [extracellular] + 5.4466e-07 prot_Q99714 [extracellular] => 3(S)-hydroxy-(6Z,9Z,12Z)-octadecatrienoyl-CoA [mitochondria] + NAD+ [mitochondria] | several | - | HSD17B10 and HADHA and HADH | -
(reversible) (No1) | 3-oxo-(6Z,9Z,12Z)-octadecatrienoyl-CoA [mitochondria] + CoA [mitochondria] + 1.8769e-05 prot_P40939 [extracellular] + 1.8769e-05 prot_P42765 [extracellular] + 1.8769e-05 prot_P55084 [extracellular] => (4Z,7Z,10Z)-hexadecatrienoyl-CoA [mitochondria] + acetyl-CoA [mitochondria] | several | - | HADHA and HADHB and ACAA2 | -
(No1) | (4Z,7Z,10Z)-hexadecatrienoyl-CoA [mitochondria] + acetyl-CoA [mitochondria] + 0.00019841 prot_P40939 [extracellular] + 0.00019841 prot_P42765 [extracellular] + 0.00019841 prot_P55084 [extracellular] => 3-oxo-(6Z,9Z,12Z)-octadecatrienoyl-CoA [mitochondria] + CoA [mitochondria] | several | - | HADHA and HADHB and ACAA2 | -
(arm) | (4Z,7Z,10Z)-hexadecatrienoyl-CoA + O2 => pmet_HMR_3456 | mitochondria | - | ACADVL or ACADM or ACAD9 | -
(No1) | 6.825e-06 prot_P49748 [extracellular] + pmet_HMR_3456 [mitochondria] => (2E,4Z,7Z,10Z)-hexadecatetraenoyl-CoA [mitochondria] + H2O2 [mitochondria] | several | - | ACADVL | -
(arm) | (2E,4Z,7Z,10Z)-hexadecatetraenoyl-CoA + H+ + NADPH => pmet_HMR_3457 | mitochondria | - | DECR1 or DECR2 | -
(No1) | pmet_HMR_3457 [mitochondria] + 2.924e-05 prot_Q16698 [extracellular] => (3Z,7Z,10Z)-hexadecatrienoyl-CoA [mitochondria] + NADP+ [mitochondria] | several | - | DECR1 | -
(arm) | (3Z,7Z,10Z)-hexadecatrienoyl-CoA => pmet_HMR_3458 | mitochondria | - | ECI1 or ECI2 | -
(No1) | 1.0175e-05 prot_P42126 [extracellular] + pmet_HMR_3458 [mitochondria] => trans,cis,cis-2,7,10-hexadecatrienoyl-CoA [mitochondria] | several | - | ECI1 | -
(No2) | 1.0175e-05 prot_O75521 [extracellular] + pmet_HMR_3458 [mitochondria] => trans,cis,cis-2,7,10-hexadecatrienoyl-CoA [mitochondria] | several | - | ECI2 | -
(reversible) (arm) | (3Z,7Z,10Z)-hexadecatrienoyl-CoA + NADP+ => pmet_HMR_3457_REV | mitochondria | - | DECR1 or DECR2 | -
(reversible) (No1) | 6.4094e-05 prot_Q16698 [extracellular] + pmet_HMR_3457_REV [mitochondria] => (2E,4Z,7Z,10Z)-hexadecatetraenoyl-CoA [mitochondria] + H+ [mitochondria] + NADPH [mitochondria] | several | - | DECR1 | -
(reversible) (No2) | 6.4094e-05 prot_Q9NUI1 [extracellular] + pmet_HMR_3457_REV [mitochondria] => (2E,4Z,7Z,10Z)-hexadecatetraenoyl-CoA [mitochondria] + H+ [mitochondria] + NADPH [mitochondria] | several | - | DECR2 | -
(No2) | pmet_HMR_3457 [mitochondria] + 2.924e-05 prot_Q9NUI1 [extracellular] => (3Z,7Z,10Z)-hexadecatrienoyl-CoA [mitochondria] + NADP+ [mitochondria] | several | - | DECR2 | -
(No2) | 1.4468e-05 prot_P11310 [extracellular] + pmet_HMR_3456 [mitochondria] => (2E,4Z,7Z,10Z)-hexadecatetraenoyl-CoA [mitochondria] + H2O2 [mitochondria] | several | - | ACADM | -
(No3) | 2.8637e-08 prot_Q9H845 [extracellular] + pmet_HMR_3456 [mitochondria] => (2E,4Z,7Z,10Z)-hexadecatetraenoyl-CoA [mitochondria] + H2O2 [mitochondria] | several | - | ACAD9 | -
(No2) | 1.4468e-05 prot_P11310 [extracellular] + pmet_HMR_3452 [mitochondria] => (2E,6Z,9Z,12Z)-octadecatetraenoyl-CoA [mitochondria] + FADH2 [mitochondria] | several | - | ACADM | -
(No3) | 2.8637e-08 prot_Q9H845 [extracellular] + pmet_HMR_3452 [mitochondria] => (2E,6Z,9Z,12Z)-octadecatetraenoyl-CoA [mitochondria] + FADH2 [mitochondria] | several | - | ACAD9 | -